Thiamine metabolism in Escherichia coli O83 H1 str NRG 857C
Subsystem of AGORA2 Escherichia coli O83 H1 str NRG 857C, a genome-scale metabolic model of Escherichia coli O83 H1 str NRG 857C, version 2.01. It holds 14 reactions and 14 genes.

1. 4-amino-5-hydroxymethyl-2-methylpyrimidine synthetase (AHMMPS)
   5-amino-1-(5-phospho-D-ribosyl)imidazole + H2O -> 4-Amino-5-hydroxymethyl-2-methylpyrimidine + glycolaldehyde + 0.5 O2 + phosphate  (cytosol)
   Genes: NRG857_19930

2. hydroxymethylpyrimidine kinase (ATP) (HMPK1), EC 2.7.1.49
   4-Amino-5-hydroxymethyl-2-methylpyrimidine + ATP -> 4-Amino-2-methyl-5-phosphomethylpyrimidine + ADP + H+  (cytosol)
   Genes: NRG857_10675

3. phosphomethylpyrimidine kinase (PMPK), EC 2.7.4.7
   4-Amino-2-methyl-5-phosphomethylpyrimidine + ATP -> 2-Methyl-4-amino-5-hydroxymethylpyrimidine diphosphate + ADP  (cytosol)
   Genes: 685038.3.2157_18.peg

4. thiamine-phosphate diphosphorylase (TMPPP), EC 2.5.1.3
   2-Methyl-4-amino-5-hydroxymethylpyrimidine diphosphate + 4-Methyl-5-(2-phosphoethyl)-thiazole + H+ -> Diphosphate + Thiamin monophosphate  (cytosol)
   Genes: NRG857_19925

5. Thiamin Phosphatase (THMP), EC 3.1.3.1, 3.1.3.100, 3.1.3.2
   H2O + Thiamin monophosphate -> phosphate + Thiamin  (cytosol)

6. thiamine kinase (TMK), EC 2.7.1.89
   ATP + Thiamin -> ADP + H+ + Thiamin monophosphate  (cytosol)
   Genes: NRG857_05335

7. thiamine-phosphate kinase (TMPK), EC 2.7.4.16
   ATP + Thiamin monophosphate -> ADP + Thiamine diphosphate  (cytosol)
   Genes: NRG857_01960

8. Thiamine-phosphate diphosphorylase (TMPPP_1)
   2-Methyl-4-amino-5-hydroxymethylpyrimidine diphosphate + 4-Methyl-5-[2-(phosphonooxy)ethyl]-1,3-thiazole-2-carboxylate + 2 H+ <-> CO2 + Diphosphate + Thiamin monophosphate  (cytosol)
   Genes: 685038.3.4066_5.peg

9. 4-amino-2-methyl-5-phosphomethylpyrimidine synthetase (AMPMS2)
   5-amino-1-(5-phospho-D-ribosyl)imidazole + H2O + NAD+ -> 4-Amino-2-methyl-5-phosphomethylpyrimidine + 2 Formate + 3 H+ + NADH  (cytosol)

10. 4-amino-2-methyl-5-phosphomethylpyrimidine synthetase (AMPMS3)
   5-amino-1-(5-phospho-D-ribosyl)imidazole + S-Adenosyl-L-methionine -> 4-Amino-2-methyl-5-phosphomethylpyrimidine + carbon monoxide + 5-Deoxyadenosine + Formate + 2 H+ + L-methionine  (cytosol)
   Genes: 685038.3.4067_16.peg

11. hydroxyethylthiazole kinase (HETZK), EC 2.7.1.50
   4-Methyl-5-(2-hydroxyethyl)-thiazole + ATP -> 4-Methyl-5-(2-phosphoethyl)-thiazole + ADP + H+  (cytosol)
   Genes: NRG857_10680

12. tRNA uracil 4-sulfurtransferase (THII)
   Adenylyl-[ThiS protein] + S-sulfanylcysteine-[IscS protein] + NADPH <-> AMP + HS-[IscS protein] + NADP+ + Thiocarboxy-[ThiS protein]  (cytosol)
   Genes: 685038.3.397_15.peg

13. Thiazole synthase (DXYTST)
   1-deoxy-D-xylulose 5-phosphate + Iminoglycine + Thiocarboxy-[ThiS protein] <-> 2-[(2R,5Z)-2-Carboxy-4-methylthiazol-5(2H)-ylidene]ethyl phosphate + 2 H2O + H+ + [ThiS protein]  (cytosol)
   Genes: 685038.3.4063.peg

14. thiazole phosphate synthesis (THZPSN)
   ATP + L-cysteine + 1-deoxy-D-xylulose 5-phosphate + L-tyrosine -> 4-Hydroxy-benzyl alcohol + 4-Methyl-5-(2-phosphoethyl)-thiazole + L-alanine + AMP + CO2 + H2O + H+ + Diphosphate  (cytosol)
   Genes: unknown gene and NRG857_19915 and unknown genes and NRG857_19910 and NRG857_19920